FNEF8-bin_7_model_KBase_model (celawson87/reverseEcology): Atrazine degradation
Organism: an organism or community that the file does not name
3 reactions and 2 genes.
The model file names no subsystems; reactions are grouped by the subsystem or pathway that their identifiers have in BiGG, VMH, KEGG or MetaCyc, so a group may be only a fragment of its pathway.

reaction | equation | compartment | EC | gene rule | PMID
rxn07177_c0: 4 ethylamino 2 hydroxy 6 isopropylamino 1 3 5 triazine ethylaminohydrolase | H2O + 2-Chloro-4-hydroxy-6-amino-1,3,5-triazine ⇌ H+ + Cl- + Ammelide | cytosol_0 | 3.5.99.3 | FNEF8-bin_7.genome.CDS.3218 | -
rxn03845_c0: 4 Ethylamino 2 hydroxy 6 isopropylamino 1 3 5 triazine ethylaminohydrolase | H2O + H+ + Hydroxyatrazine ⇌ Ethylamine + N-Isopropylammelide | cytosol_0 | 3.5.4.43, 3.5.99.3 | FNEF8-bin_7.genome.CDS.3218 | -
rxn03849_c0: biuret amidohydrolase | H2O + Biuret ⇌ NH3 + Allophanate | cytosol_0 | 3.5.1.84 | FNEF8-bin_7.genome.CDS.2519 | -